# Carbon fixation in photosynthetic organisms - Pseudomonas aeruginosa PA38182
KEGG pathway paeu00710
Organism: Pseudomonas aeruginosa PA38182 (Prokaryotes > Bacteria > other Gammaproteobacteria > Pseudomonas)
Derived from the reference map by orthology, which does not show that the pathway is active here.
Only part of this genome's gene assignments is listed here.
Class: Metabolism > Energy metabolism

## Reductive pentose phosphate cycle (Calvin cycle) (module M00165, partly present)
1) CO2 + D-Ribulose 1,5-bisphosphate => 3-Phospho-D-glycerate. Reaction R00024.
2) 3-Phospho-D-glycerate => 3-Phospho-D-glyceroyl phosphate. ATP + 3-Phospho-D-glycerate <=> ADP + 3-Phospho-D-glyceroyl phosphate (R01512, EC 2.7.2.3). Catalysed by phosphoglycerate kinase: pgk (BN889_00637).
3) 3-Phospho-D-glyceroyl phosphate => D-Glyceraldehyde 3-phosphate. D-Glyceraldehyde 3-phosphate + Orthophosphate + NAD+ <=> 3-Phospho-D-glyceroyl phosphate + NADH + H+ (R01061, EC 1.2.1.12, 1.2.1.59). Catalysed by glyceraldehyde 3-phosphate dehydrogenase (phosphorylating): BN889_03353, gapA (BN889_03545); glyceraldehyde-3-phosphate dehydrogenase (NAD(P)+) (phosphorylating): BN889_06934. Alternatively: D-Glyceraldehyde 3-phosphate + Orthophosphate + NADP+ <=> 3-Phospho-D-glyceroyl phosphate + NADPH + H+ (R01063, EC 1.2.1.59). Catalysed by glyceraldehyde-3-phosphate dehydrogenase (NAD(P)+) (phosphorylating): BN889_06934.
4) D-Glyceraldehyde 3-phosphate <=> Glycerone phosphate (R01015, EC 5.3.1.1). Catalysed by triosephosphate isomerase (TIM): tpiA (BN889_05287).
5) D-Glyceraldehyde 3-phosphate + Glycerone phosphate => D-Fructose 1,6-bisphosphate. D-Fructose 1,6-bisphosphate <=> Glycerone phosphate + D-Glyceraldehyde 3-phosphate (R01068, EC 4.1.2.13). Catalysed by fructose-bisphosphate aldolase, class II: fda (BN889_00640).
6) D-Fructose 1,6-bisphosphate => D-Fructose 6-phosphate. D-Fructose 1,6-bisphosphate + H2O <=> D-Fructose 6-phosphate + Orthophosphate (R00762, EC 3.1.3.11). Catalysed by fructose-1,6-bisphosphatase I: fbp (BN889_05677).
7) D-Fructose 6-phosphate + D-Glyceraldehyde 3-phosphate <=> D-Erythrose 4-phosphate + D-Xylulose 5-phosphate (R01067, EC 2.2.1.1). Catalysed by transketolase: tkt (BN889_00632).
8) D-Erythrose 4-phosphate + Glycerone phosphate => Sedoheptulose 1,7-bisphosphate. Sedoheptulose 1,7-bisphosphate <=> Glycerone phosphate + D-Erythrose 4-phosphate (R01829, EC 4.1.2.13). Catalysed by fructose-bisphosphate aldolase, class II: fda.
9) From the product of step 7: D-Erythrose 4-phosphate + D-Fructose 6-phosphate => Sedoheptulose 7-phosphate + D-Glyceraldehyde 3-phosphate. Sedoheptulose 7-phosphate + D-Glyceraldehyde 3-phosphate <=> D-Erythrose 4-phosphate + D-Fructose 6-phosphate (R08575, EC 2.2.1.2). Catalysed by transaldolase: tal (BN889_03105).
10) From the product of step 8: Sedoheptulose 1,7-bisphosphate => Sedoheptulose 7-phosphate. Reaction R01845.
11) Sedoheptulose 7-phosphate + D-Glyceraldehyde 3-phosphate <=> D-Ribose 5-phosphate + D-Xylulose 5-phosphate (R01641, EC 2.2.1.1). Catalysed by transketolase: tkt.
12) D-Ribose 5-phosphate <=> D-Ribulose 5-phosphate (R01056, EC 5.3.1.6). Catalysed by ribose 5-phosphate isomerase A: rpiA (BN889_00389).
13) From the product of step 11: D-Xylulose 5-phosphate => D-Ribulose 5-phosphate. D-Ribulose 5-phosphate <=> D-Xylulose 5-phosphate (R01529, EC 5.1.3.1). Catalysed by ribulose-phosphate 3-epimerase: rpe (BN889_00707).
14) D-Ribulose 5-phosphate => D-Ribulose 1,5-bisphosphate. Reaction R01523.

## C4-dicarboxylic acid cycle, phosphoenolpyruvate carboxykinase type (module M00170, partly present)
1) Phosphoenolpyruvate => Oxaloacetate. Orthophosphate + Oxaloacetate <=> H2O + Phosphoenolpyruvate + CO2 (R00345, EC 4.1.1.31). Catalysed by phosphoenolpyruvate carboxylase: ppc_2 (BN889_04078).
2) Oxaloacetate <=> L-Aspartate. Reaction R00355.
3) L-Aspartate <=> Oxaloacetate. Reaction R00355.
4) Oxaloacetate => Phosphoenolpyruvate. ATP + Oxaloacetate <=> ADP + Phosphoenolpyruvate + CO2 (R00341, EC 4.1.1.49). Catalysed by phosphoenolpyruvate carboxykinase (ATP): pckA (BN889_05775).
